One subsystem of C_acetobutylicum (DriesClose/Validation-PaRMMoSaHN), a genome-scale metabolic model of an organism or community that the file does not name: 30 reactions and 2 genes.

- 2 H2O2 → 2 H2O + O2 in the cytosol. hydrogen-peroxide:hydrogen-peroxide oxidoreductase (EC 1.11.1.6, 1.11.1.21), encoded by BCPNCO_14335.
- H2O + NADP + 2,5-Dioxopentanoate ⇌ 2 H+ + 2-Oxoglutarate + NADPH in the cytosol. 2,5-dioxopentanoate:NADP+ 5-oxidoreductase (EC 1.2.1.26), encoded by BCPNCO_18690.
- H2O2 + Methanol → 2 H2O + Formaldehyde in the cytosol. methanol:hydrogen-peroxide oxidoreductase (EC 1.11.1.6, 1.11.1.21), encoded by BCPNCO_14335.
- H2O + NAD + Acetaldehyde → 2 H+ + NADH + Acetate in the cytosol. Acetaldehyde:NAD+ oxidoreductase (EC 1.2.1.3, 1.1.1.70), encoded by BCPNCO_18690.
- ATP + CoA + Acetate → PPi + H+ + AMP + Acetyl-CoA in the cytosol. Acetate:CoA ligase (AMP-forming) (EC 6.2.1.1), no gene assigned.
- ATP + Acetate → PPi + Acetyl adenylate in the cytosol. ATP:acetate adenylyltransferase (EC 6.2.1.1), no gene assigned.
- CoA + Acetyl adenylate → H+ + AMP + Acetyl-CoA in the cytosol. acetyl adenylate:CoA acetyltransferase (EC 6.2.1.1), no gene assigned.
- 2 H+ + NADH + beta-Alanine ⇌ H2O + NAD + 3-Aminopropanal in the cytosol. 3-aminopropanal:NAD+ oxidoreductase (EC 1.2.1.3, 1.1.1.70), encoded by BCPNCO_18690.
- H2O + NAD + D-Glyceraldehyde → 2 H+ + NADH + Glycerate in the cytosol. D-Glyceraldehyde:NAD+ oxidoreductase (EC 1.2.1.3, 1.1.1.70), encoded by BCPNCO_18690.
- H2O + NADP + 4-Aminobutanal → 2 H+ + NADPH + GABA in the cytosol. 4-Aminobutyraldehyde:NAD+ oxidoreductase (EC 1.2.1.3, 1.1.1.70), encoded by BCPNCO_18690.
- H2O + NAD + 4-Aminobutanal → 2 H+ + NADH + GABA in the cytosol. 4-aminobutanal:NAD+ 1-oxidoreductase (EC 1.2.1.3, 1.1.1.70), encoded by BCPNCO_18690.
- 3 O2 + 2 3-Hydroxyanthranilate → 3 H2O2 + Cinnavalininate in the cytosol. Hydorogen-peroxide:hydrogen-peroxide oxidoreductase (EC 1.11.1.6), encoded by BCPNCO_14335.
- H2O + NAD + Indoleacetaldehyde ⇌ 2 H+ + NADH + Indoleacetate in the cytosol. Indole-3-acetaldehyde:NAD+ oxidoreductase (EC 1.2.1.3, 1.1.1.70), encoded by BCPNCO_18690.
- H2O + NAD + 2-Propyn-1-al ⇌ 2 H+ + NADH + Propynoate in the cytosol. 2-Propyn-1-al:NAD+ oxidoreductase (EC 1.2.1.3, 1.1.1.70), encoded by BCPNCO_18690.
- 2 H2O + NAD + Glucurone → 3 H+ + NADH + D-Glucarate in the cytosol. D-Glucuronolactone:NAD+ oxidoreductase (EC 1.2.1.3, 1.1.1.70), encoded by BCPNCO_18690.
- H2O + NAD + 4-Trimethylammoniobutanal ⇌ 2 H+ + NADH + gamma-butyrobetaine in the cytosol. 4-Trimethylammoniobutanal:NAD+ 1-oxidoreductase (EC 1.2.1.47), encoded by BCPNCO_18690.
- H2O + NAD + Protocatechuatealdehyde ⇌ 2 H+ + NADH + Homoprotocatechuate in the cytosol. 3,4-Dihydroxyphenylacetaldehyde:NAD+ oxidoreductase (EC 1.2.1.29), encoded by BCPNCO_18690.
- H2O + NAD + 3-Oxo-2-methylpropanoate ⇌ 2 H+ + NADH + Methylmalonate in the cytosol. (S)-Methylmalonate semialdehyde:NAD+ oxidoreductase (EC 1.2.1.3, 1.1.1.70), encoded by BCPNCO_18690.
- H2O + NAD + Imidazole acetaldehyde ⇌ 2 H+ + NADH + 4-Imidazoleacetate in the cytosol. Imidazole acetaldehyde:NAD+ oxidoreductase (EC 1.2.1.3, 1.1.1.70), encoded by BCPNCO_18690.
- H2O + NAD + 3alpha,7alpha-Dihydroxy-5beta-cholestan-26-al ⇌ 2 H+ + NADH + 3alpha,7alpha-Dihydroxy-5beta-cholestanate in the cytosol. 3alpha,7alpha-Dihydroxy-5beta-cholestan-26-al:NAD+ oxidoreductase (EC 1.2.1.3, 1.1.1.70), encoded by BCPNCO_18690.
- H2O + NAD + 3,4-Dihydroxymandelaldehyde ⇌ 2 H+ + NADH + Dihydroxymandelic acid in the cytosol. 3,4-Dihydroxymandelaldehyde:NAD+ oxidoreductase (EC 1.2.1.3, 1.1.1.70), encoded by BCPNCO_18690.
- H2O + NAD + 3-Methoxy-4-hydroxyphenylglycolaldehyde ⇌ 2 H+ + NADH + Vanillylmandelic acid in the cytosol. 3-Methoxy-4-hydroxyphenylglycolaldehyde:NAD+ oxidoreductase (EC 1.2.1.3, 1.1.1.70), encoded by BCPNCO_18690.
- H2O + NAD + 5-Hydroxyindoleacetaldehyde ⇌ 2 H+ + NADH + 5-Hydroxyindoleacetate in the cytosol. 5-Hydroxyindoleacetaldehyde:NAD+ oxidoreductase (EC 1.2.1.3, 1.1.1.70), encoded by BCPNCO_18690.
- H2O + NAD + N4-Acetylaminobutanal ⇌ 2 H+ + NADH + 4-Acetamidobutanoate in the cytosol. N4-Acetylaminobutanal:NAD+ oxidoreductase (EC 1.2.1.3, 1.1.1.70), encoded by BCPNCO_18690.
- H2O + NAD + 2-Chloroethanal ⇌ 2 H+ + NADH + Chloroacetic acid in the cytosol. Chloroacetaldehyde:NAD+ oxidoreductase (EC 1.2.1.3, 1.1.1.70), encoded by BCPNCO_18690.
- H2O + NAD + Perillaldehyde ⇌ 2 H+ + NADH + Perillic acid in the cytosol. Aldehyde:NAD+ oxidoreductase (EC 1.2.1.3, 1.1.1.70), encoded by BCPNCO_18690.
- H2O + NAD + octanal ⇌ 2 H+ + NADH + octanoate in the cytosol. 1-octanal dehydrogenase (NAD+) (EC 1.2.1.3, 1.1.1.70), encoded by BCPNCO_18690.
- H2O + NAD + 1-Octanal ⇌ 2 H+ + NADH + octanoate in the cytosol. fatty aldehyde dehydrogenase (EC 1.2.1.3, 1.1.1.70), encoded by BCPNCO_18690.
- 4 O2 + 2 3-Hydroxyanthranilate → 2 H+ + 2 H2O2 + Cinnavalininate + 2 O2- in the cytosol. Hydorogen-peroxide:hydrogen-peroxide oxidoreductase (EC 1.11.1.6, 1.11.1.21), encoded by BCPNCO_14335.
- H2O + NAD + 3-Butyn-1-al ⇌ 2 H+ + NADH + 3-Butynoate in the cytosol. 3-Butyn-1-al:NAD+ oxidoreductase (EC 1.2.1.3, 1.1.1.70), encoded by BCPNCO_18690.

Genes: BCPNCO_14335, BCPNCO_18690

Subsystem: ethanol degradation IV